# Metabolic pathways - Trichogramma pretiosum (part 9 of 9)
KEGG pathway tpre01100
Organism: Trichogramma pretiosum (Eukaryotes > Animals > Insects > Hymenoptera)
Projected from a reference pathway through KEGG orthologs, so not all of it need apply to this organism.

## Further reactions
- Protein N6,N6-dimethyl-L-lysine <=> Protein N6,N6,N6-trimethyl-L-lysine. S-Adenosyl-L-methionine + Protein N6,N6-dimethyl-L-lysine <=> S-Adenosyl-L-homocysteine + Protein N6,N6,N6-trimethyl-L-lysine (R04867, EC 2.1.1.354, 2.1.1.355, 2.1.1.356, 2.1.1.359, 2.1.1.360, 2.1.1.366). Catalysed by [histone H3]-lysine4 N-trimethyltransferase ASH1L: ash1; [histone H3]-lysine4 N-trimethyltransferase MLL3: 106651265; [histone H3]-lysine4 N-trimethyltransferase MLL5: upSET; [histone H3]-lysine9 N-trimethyltransferase SUV39H: Su(var)3-9; [histone H3]-lysine9 N-trimethyltransferase EHMT: G9a; [histone H3]-N6,N6-dimethyl-lysine9 N-methyltransferase: egg (106652487); [histone H3]-lysine4 N-trimethyltransferase SETD1: Set1; [histone H3]-lysine36 N-trimethyltransferase: Set2; [histone H3]-lysine4/36 N-trimethyltransferase SMYD: Smyd3; [histone H3]-lysine79 N-trimethyltransferase: gpp; [histone H3]-lysine27 N-trimethyltransferase EZH2: E(z).
- Glutaminyl-tRNA <=> L-Glutamyl-tRNA(Gln). Glutaminyl-tRNA + L-Glutamate + Orthophosphate + ADP <=> L-Glutamyl-tRNA(Gln) + L-Glutamine + ATP + H2O (R03905, EC 6.3.5.7). Catalysed by aspartyl-tRNA(Asn)/glutamyl-tRNA(Gln) amidotransferase subunit A: GatA (106654683); aspartyl-tRNA(Asn)/glutamyl-tRNA(Gln) amidotransferase subunit B: GatB (106649004); aspartyl-tRNA(Asn)/glutamyl-tRNA(Gln) amidotransferase subunit C: GatC (106648400).
- 3-Hydroxyisovaleryl-CoA <=> 3-Methylcrotonyl-CoA. 3-Hydroxyisovaleryl-CoA <=> 3-Methylcrotonyl-CoA + H2O (R04137, EC 4.2.1.17). Catalysed by enoyl-CoA hydratase: Echs1; enoyl-CoA hydratase / long-chain 3-hydroxyacyl-CoA dehydrogenase: Mtpalpha.
- 2-Acyl-1-alkyl-sn-glycero-3-phosphate <=> 1-Alkyl-2-acylglycerol. 2-Acyl-1-alkyl-sn-glycero-3-phosphate + H2O <=> 1-Alkyl-2-acylglycerol + Orthophosphate (R04162, EC 3.1.3.4). Catalysed by phospholipid phosphatase: 106656711, wun.
- Globoside <=> alpha-D-Galactosyl-(1->4)-beta-D-galactosyl-(1->4)-beta-D-glucosyl-(1<->1)-ceramide. alpha-D-Galactosyl-(1->4)-beta-D-galactosyl-(1->4)-beta-D-glucosyl-(1<->1)-ceramide + N-Acetyl-D-galactosamine <=> Globoside + H2O (R04184, EC 3.2.1.52). Catalysed by hexosaminidase: 106653625, Hexo1, 106656516, 106660595.
- (2S,3S)-3-Hydroxy-2-methylbutanoyl-CoA <=> 2-Methylacetoacetyl-CoA. (2S,3S)-3-Hydroxy-2-methylbutanoyl-CoA + NAD+ <=> 2-Methylacetoacetyl-CoA + NADH + H+ (R04203, EC 1.1.1.178, 1.1.1.35). Catalysed by 3-hydroxyacyl-CoA dehydrogenase / 3-hydroxy-2-methylbutyryl-CoA dehydrogenase: scu (106653412), 106653557.
- (2S,3S)-3-Hydroxy-2-methylbutanoyl-CoA <=> 2-Methylbut-2-enoyl-CoA. (2S,3S)-3-Hydroxy-2-methylbutanoyl-CoA <=> 2-Methylbut-2-enoyl-CoA + H2O (R04204, EC 4.2.1.17). Catalysed by enoyl-CoA hydratase: Echs1; enoyl-CoA hydratase / long-chain 3-hydroxyacyl-CoA dehydrogenase: Mtpalpha.
- 2-Methylbut-2-enoyl-CoA <=> (S)-2-Methylbutanoyl-CoA. (S)-2-Methylbutanoyl-CoA + Acceptor <=> 2-Methylbut-2-enoyl-CoA + Reduced acceptor (R03172, EC 1.3.8.1, 1.3.8.5, 1.3.8.7). Catalysed by butyryl-CoA dehydrogenase: Arc42; acyl-CoA dehydrogenase: Mcad; short-chain 2-methylacyl-CoA dehydrogenase: 106657840.
- 2-Aminoethylphosphonate <=> CMP-2-aminoethylphosphonate. CTP + 2-Aminoethylphosphonate <=> Diphosphate + CMP-2-aminoethylphosphonate (R04247, EC 2.7.7.14). Catalysed by ethanolamine-phosphate cytidylyltransferase: Pect.
- CMP-2-aminoethylphosphonate <=> Diacylglyceryl-2-aminoethylphosphonate. CMP-2-aminoethylphosphonate + 1,2-Diacyl-sn-glycerol <=> CMP + Diacylglyceryl-2-aminoethylphosphonate (R04920, EC 2.7.8.1). Catalysed by ethanolaminephosphotransferase: 106654895; choline/ethanolamine phosphotransferase: bbc.
- O-1-Alk-1-enyl-2-acyl-sn-glycero-3-phosphoethanolamine <=> 1-Alkyl-2-acylglycerophosphoethanolamine. 1-Alkyl-2-acylglycerophosphoethanolamine + 2 Ferrocytochrome b5 + Oxygen + 2 H+ <=> O-1-Alk-1-enyl-2-acyl-sn-glycero-3-phosphoethanolamine + 2 Ferricytochrome b5 + 2 H2O (R04571, EC 1.14.19.77). Catalysed by plasmanylethanolamine desaturase: Kua (106657654).
- O-1-Alk-1-enyl-2-acyl-sn-glycero-3-phosphoethanolamine <=> 1-Alkenyl-2-acylglycerol. O-1-Alk-1-enyl-2-acyl-sn-glycero-3-phosphoethanolamine + CMP <=> 1-Alkenyl-2-acylglycerol + CDP-ethanolamine (R07384, EC 2.7.8.1). Catalysed by ethanolaminephosphotransferase: 106654895; choline/ethanolamine phosphotransferase: bbc.
- O-1-Alk-1-enyl-2-acyl-sn-glycero-3-phosphoethanolamine <=> 2-Acyl-1-(1-alkenyl)-sn-glycero-3-phosphate. O-1-Alk-1-enyl-2-acyl-sn-glycero-3-phosphoethanolamine + H2O <=> 2-Acyl-1-(1-alkenyl)-sn-glycero-3-phosphate + Ethanolamine (R07385, EC 3.1.4.4). Catalysed by phospholipase D1/2: Pld; phospholipase D3/4: 106655379.
- Phosphatidylinositol-3,4,5-trisphosphate <=> 1-Phosphatidyl-D-myo-inositol 4,5-bisphosphate. Phosphatidylinositol-3,4,5-trisphosphate + H2O <=> 1-Phosphatidyl-D-myo-inositol 4,5-bisphosphate + Orthophosphate (R04513, EC 3.1.3.67). Catalysed by phosphatidylinositol-3,4,5-trisphosphate 3-phosphatase and dual-specificity protein phosphatase PTEN: Pten.
- Phosphatidylinositol-3,4,5-trisphosphate <=> 1-Phosphatidyl-D-myo-inositol 4,5-bisphosphate. ATP + 1-Phosphatidyl-D-myo-inositol 4,5-bisphosphate <=> ADP + Phosphatidylinositol-3,4,5-trisphosphate (R04545, EC 2.7.1.153). Catalysed by phosphatidylinositol-4,5-bisphosphate 3-kinase catalytic subunit alpha/beta/delta: Pi3K92E (106653702).
- D-Galactosyl-N-acetyl-D-galactosaminyl-(N-acetylneuraminyl)-D-galactosyl-D-glucosylceramide <=> N-Acetyl-D-galactosaminyl-(N-acetylneuraminyl)-D-galactosyl-D-glucosylceramide. D-Galactosyl-N-acetyl-D-galactosaminyl-(N-acetylneuraminyl)-D-galactosyl-D-glucosylceramide + H2O <=> N-Acetyl-D-galactosaminyl-(N-acetylneuraminyl)-D-galactosyl-D-glucosylceramide + D-Galactose (R04633, EC 3.2.1.23). Catalysed by beta-galactosidase: 106651812, 111693915.
- N-Acetyl-D-galactosaminyl-(N-acetylneuraminyl)-D-galactosyl-D-glucosylceramide <=> GM3. N-Acetyl-D-galactosaminyl-(N-acetylneuraminyl)-D-galactosyl-D-glucosylceramide + H2O <=> GM3 + N-Acetyl-D-galactosamine (R04586, EC 3.2.1.52). Catalysed by hexosaminidase: 106653625, Hexo1, 106656516, 106660595.
- 5-Hydroxyindoleacetaldehyde <=> 5-Hydroxyindoleacetate. 5-Hydroxyindoleacetaldehyde + NAD+ + H2O <=> 5-Hydroxyindoleacetate + H+ + NADH (R04903, EC 1.2.1.3). Catalysed by aldehyde dehydrogenase (NAD+): Aldh, 106656268, 106656269.
- 5-Hydroxykynurenamine <=> 5-Hydroxykynurenine. 5-Hydroxykynurenamine + CO2 <=> 5-Hydroxykynurenine (R04909, EC 4.1.1.28). Catalysed by aromatic-L-amino-acid/L-tryptophan decarboxylase: Ddc, 106654798.
- Se-Methyl-L-selenocysteine <=> Methaneselenol. Se-Methyl-L-selenocysteine + H2O <=> Pyruvate + Ammonia + Methaneselenol (R09366, EC 4.4.1.1, 4.4.1.13). Catalysed by kynurenine---oxoglutarate transaminase / cysteine-S-conjugate beta-lyase / glutamine---phenylpyruvate transaminase: Kyat, 106653717, 106653727, 111694479; cystathionine gamma-lyase: Cth, 106658680.
- L-Selenocystathionine <=> Selenohomocysteine. L-Selenocystathionine + H2O <=> Selenohomocysteine + Ammonia + Pyruvate (R04941, EC 4.4.1.13). Catalysed by kynurenine---oxoglutarate transaminase / cysteine-S-conjugate beta-lyase / glutamine---phenylpyruvate transaminase: Kyat, 106653717, 106653727, 111694479.
- L-Selenomethionine <=> Methaneselenol. L-Selenomethionine + H2O <=> Methaneselenol + Ammonia + 2-Oxobutanoate (R04770, EC 4.4.1.1). Catalysed by cystathionine gamma-lyase: Cth, 106658680.
- L-Selenomethionine <=> Selenomethionyl-tRNA(Met). ATP + L-Selenomethionine + tRNA(Met) <=> AMP + Diphosphate + Selenomethionyl-tRNA(Met) (R04773, EC 6.1.1.10). Catalysed by methionyl-tRNA synthetase: MetRS-m (106648947), MetRS (106649435).
- D-Urobilinogen <=> Bilirubin beta-diglucuronide. Bilirubin beta-diglucuronide + 2 H2O + 3 Reduced acceptor <=> D-Urobilinogen + 2 D-Glucuronate + 3 Acceptor (R04979, EC 3.2.1.31). Catalysed by beta-glucuronidase: 106656449, 106656451.
- GA1 <=> GA2. GA1 + H2O <=> GA2 + D-Galactose (R05112, EC 3.2.1.23). Catalysed by beta-galactosidase: 106651812, 111693915.
- GA2 <=> Lactosylceramide. GA2 + H2O <=> Lactosylceramide + N-Acetyl-D-galactosamine (R03492, EC 3.2.1.52). Catalysed by hexosaminidase: 106653625, Hexo1, 106656516, 106660595.
- trans-3-Chloroacrylic acid <=> trans-3-Chloroallyl aldehyde. trans-3-Chloroallyl aldehyde + H2O <=> trans-3-Chloroacrylic acid + 2 H+ (R05237, EC 1.2.1.3). Catalysed by aldehyde dehydrogenase (NAD+): Aldh, 106656268, 106656269.
- trans-3-Chloroallyl aldehyde <=> trans-3-Chloro-2-propene-1-ol. trans-3-Chloro-2-propene-1-ol + NAD+ <=> trans-3-Chloroallyl aldehyde + NADH + H+ (R05233, EC 1.1.1.1). Catalysed by S-(hydroxymethyl)glutathione dehydrogenase / alcohol dehydrogenase: Fdh.
- cis-3-Chloroacrylic acid <=> cis-3-Chloroallyl aldehyde. cis-3-Chloroallyl aldehyde + H2O <=> cis-3-Chloroacrylic acid + 2 H+ (R05238, EC 1.2.1.3). Catalysed by aldehyde dehydrogenase (NAD+): Aldh, 106656268, 106656269.
- cis-3-Chloroallyl aldehyde <=> cis-3-Chloro-2-propene-1-ol. cis-3-Chloro-2-propene-1-ol + NAD+ <=> cis-3-Chloroallyl aldehyde + NADH + H+ (R05234, EC 1.1.1.1). Catalysed by S-(hydroxymethyl)glutathione dehydrogenase / alcohol dehydrogenase: Fdh.
- Chloroacetic acid <=> Chloroacetaldehyde. Chloroacetaldehyde + NAD+ + H2O <=> Chloroacetic acid + NADH + H+ (R05286, EC 1.2.1.3). Catalysed by aldehyde dehydrogenase (NAD+): Aldh, 106656268, 106656269.
- Reduced riboflavin <=> Riboflavin. Reduced riboflavin + NADP+ <=> Riboflavin + NADPH + H+ (R05707, EC 1.5.1.30). Catalysed by biliverdin reductase / flavin reductase: 106653900.
- 1-Phosphatidyl-1D-myo-inositol 3,5-bisphosphate <=> 1-Phosphatidyl-1D-myo-inositol 3-phosphate. ATP + 1-Phosphatidyl-1D-myo-inositol 3-phosphate <=> ADP + 1-Phosphatidyl-1D-myo-inositol 3,5-bisphosphate (R05802, EC 2.7.1.150). Catalysed by 1-phosphatidylinositol-3-phosphate 5-kinase: fab1 (106652806).
- Forssman antigen <=> Globoside. H2O + Forssman antigen <=> N-Acetyl-D-galactosamine + Globoside (R05966, EC 3.2.1.49). Catalysed by alpha-N-acetylgalactosaminidase: 106653074.
- L-Allothreonine <=> Glycine. L-Allothreonine <=> Glycine + Acetaldehyde (R06171, EC 4.1.2.48). Catalysed by threonine aldolase: 106655803, 106656998.
- 15(S)-HPETE <=> (15S)-15-Hydroxy-5,8,11-cis-13-trans-eicosatetraenoate. 2 Glutathione + 15(S)-HPETE <=> Glutathione disulfide + (15S)-15-Hydroxy-5,8,11-cis-13-trans-eicosatetraenoate + H2O (R07035, EC 1.11.1.12). Catalysed by phospholipid-hydroperoxide glutathione peroxidase: 106652294.
- 1-(1-Alkenyl)-sn-glycero-3-phosphoethanolamine <=> O-1-Alk-1-enyl-2-acyl-sn-glycero-3-phosphoethanolamine. O-1-Alk-1-enyl-2-acyl-sn-glycero-3-phosphoethanolamine + H2O <=> 1-(1-Alkenyl)-sn-glycero-3-phosphoethanolamine + Carboxylate (R07379, EC 3.1.1.4). Catalysed by secretory phospholipase A2: 106650022, GXIVsPLA2, 106657722, 106659773; calcium-independent phospholipase A2: iPLA2-VIA.
- 1-(1-Alkenyl)-sn-glycero-3-phosphoethanolamine <=> 1-(1-Alkenyl)-sn-glycero-3-phosphate. 1-(1-Alkenyl)-sn-glycero-3-phosphoethanolamine + H2O <=> 1-(1-Alkenyl)-sn-glycero-3-phosphate + Ethanolamine (R07388, EC 3.1.4.39). Catalysed by lysophospholipase D: 106654816.
- 9-cis-Retinol <=> 9-cis-Retinal. 9-cis-Retinol + NADP+ <=> 9-cis-Retinal + NADPH + H+ (R08383, EC 1.1.1.-). Catalysed by dehydrogenase/reductase SDR family member 4: DHRS4; retinol dehydrogenase 12: 106648528, 106648529, 106659052.
- N-Acetyl-D-galactosamine <=> N-Acetyl-alpha-D-galactosamine 1-phosphate. N-Acetyl-D-galactosamine + ATP <=> N-Acetyl-alpha-D-galactosamine 1-phosphate + ADP (R08967, EC 2.7.1.157). Catalysed by N-acetylgalactosamine kinase: Galk (106649597).
- FADH2 <=> FAD. FAD + NADPH + H+ <=> FADH2 + NADP+ (R09520, EC 1.5.1.30). Catalysed by biliverdin reductase / flavin reductase: 106653900.
- Phosphatidylinositol-3,4,5-trisphosphate <=> 1-Phosphatidyl-1D-myo-inositol 3,4-bisphosphate. Phosphatidylinositol-3,4,5-trisphosphate + H2O <=> 1-Phosphatidyl-1D-myo-inositol 3,4-bisphosphate + Orthophosphate (R09827, EC 3.1.3.36). Catalysed by inositol polyphosphate 5-phosphatase INPP5B/F: Ocrl; inositol polyphosphate 5-phosphatase INPP5E: INPP5E; synaptojanin: Synj.
- Leukotriene C4 <=> Leukotriene D4. Leukotriene C4 + H2O <=> Leukotriene D4 + L-Glutamate (R09875, EC 3.4.19.14). Catalysed by gamma-glutamyltranspeptidase / glutathione hydrolase / leukotriene-C4 hydrolase: 106650115, 106650157.
- 2,3-Epoxymenaquinone <=> Menaquinol. 2,3-Epoxymenaquinone + Gla protein + H2O <=> Menaquinol + Gla protein precursor + CO2 + Oxygen (R09991, EC 4.1.1.90). Catalysed by vitamin K-dependent gamma-carboxylase: GC.
- 2,3-Epoxymenaquinone <=> Menaquinone. 2,3-Epoxymenaquinone + Dithiothreitol <=> Menaquinone + Oxidized dithiothreitol + H2O (R09992, EC 1.17.4.4). Catalysed by vitamin-K-epoxide reductase (warfarin-sensitive): Vkor.
- Very-long-chain (3R)-3-hydroxyacyl-CoA <=> Very-long-chain 3-oxoacyl-CoA. Very-long-chain (3R)-3-hydroxyacyl-CoA + NADP+ <=> Very-long-chain 3-oxoacyl-CoA + NADPH + H+ (R10826, EC 1.1.1.330). Catalysed by 17beta-estradiol 17-dehydrogenase / very-long-chain 3-oxoacyl-CoA reductase: 106657231, 106657293.
- Very-long-chain (3R)-3-hydroxyacyl-CoA <=> Very-long-chain trans-2,3-dehydroacyl-CoA. Very-long-chain (3R)-3-hydroxyacyl-CoA <=> Very-long-chain trans-2,3-dehydroacyl-CoA + H2O (R10827, EC 4.2.1.134). Catalysed by very-long-chain (3R)-3-hydroxyacyl-CoA dehydratase: Hacd1 (106648553).
- 1-Phosphatidyl-1D-myo-inositol 3,5-bisphosphate <=> 1-Phosphatidyl-1D-myo-inositol 5-phosphate. 1-Phosphatidyl-1D-myo-inositol 3,5-bisphosphate + H2O <=> 1-Phosphatidyl-1D-myo-inositol 5-phosphate + Orthophosphate (R10928, EC 3.1.3.95). Catalysed by myotubularin-related protein 1/2: mtm (106655585); myotubularin-related protein 3/4: 106654902; myotubularin-related protein 6/7/8: Mtmr6 (106657695); myotubularin-related protein 14: EDTP (106657851).
- 1-Phosphatidyl-1D-myo-inositol 5-phosphate <=> 1-Phosphatidyl-D-myo-inositol 4,5-bisphosphate. ATP + 1-Phosphatidyl-1D-myo-inositol 5-phosphate <=> ADP + 1-Phosphatidyl-D-myo-inositol 4,5-bisphosphate (R05803, EC 2.7.1.149). Catalysed by 1-phosphatidylinositol-5-phosphate 4-kinase: PIP4K (106648276).
- (S)-2-Aminobutanoate <=> 2-Oxobutanoate. (S)-2-Aminobutanoate + 2-Oxoglutarate <=> 2-Oxobutanoate + L-Glutamate (R10991, EC 2.6.1.42). Catalysed by branched-chain amino acid aminotransferase: Bcat.
- (S)-2-Aminobutanoate <=> 2-Oxobutanoate. L-Alanine + 2-Oxobutanoate <=> Pyruvate + (S)-2-Aminobutanoate (R10992, EC 2.6.1.44). Catalysed by alanine-glyoxylate transaminase / (R)-3-amino-2-methylpropionate-pyruvate transaminase: 106656953.
- (S)-2-Aminobutanoate <=> gamma-L-Glutamyl-L-2-aminobutyrate. ATP + L-Glutamate + (S)-2-Aminobutanoate <=> ADP + Orthophosphate + gamma-L-Glutamyl-L-2-aminobutyrate (R10993, EC 6.3.2.2). Catalysed by glutamate---cysteine ligase catalytic subunit: Gclc; glutamate---cysteine ligase regulatory subunit: Gclm.
- gamma-L-Glutamyl-L-2-aminobutyrate <=> Ophthalmate. ATP + gamma-L-Glutamyl-L-2-aminobutyrate + Glycine <=> ADP + Orthophosphate + Ophthalmate (R10994, EC 6.3.2.3). Catalysed by glutathione synthase: 106648545.
- 1-Phosphatidyl-1D-myo-inositol 3,5-bisphosphate <=> 1-Phosphatidyl-1D-myo-inositol 3-phosphate. 1-Phosphatidyl-1D-myo-inositol 3,5-bisphosphate + H2O <=> 1-Phosphatidyl-1D-myo-inositol 3-phosphate + Orthophosphate (R12124, EC 3.1.3.-). Catalysed by phosphatidylinositol 3,5-bisphosphate 5-phosphatase: FIG4 (106656922).
- Polyprenol <=> Dolichol. Dolichol + NADP+ <=> Polyprenol + NADPH + H+ (R12299, EC 1.3.1.94). Catalysed by 3-oxo-5-alpha-steroid 4-dehydrogenase 3 / polyprenol reductase: 106650373.
- Dolichol <=> Dolichyl phosphate. CTP + Dolichol <=> CDP + Dolichyl phosphate (R01018, EC 2.7.1.108). Catalysed by dolichol kinase: Dolk (106652253).
- Dolichal <=> ditrans,polycis-Polyprenal. Dolichal + NADP+ <=> ditrans,polycis-Polyprenal + NADPH + H+ (R13444, EC 1.3.1.94). Catalysed by 3-oxo-5-alpha-steroid 4-dehydrogenase 3 / polyprenol reductase: 106650373.
- C22972 <=> C22966 + Hexadecanoic acid. C22972 + H2O <=> C22966 + Hexadecanoic acid (R12687, EC 3.-.-.-). Catalysed by GPI inositol-deacylase: PGAP1.
- C22966 <=> C22967. C22966 + H2O <=> C22967 + Unsaturated fatty acid (R13395, EC 3.1.1.-). Catalysed by post-GPI attachment to proteins factor 3: PGAP3.
- Acyl-[acyl-carrier protein] + Malonyl-[acyl-carrier protein] <=> 3-Oxoacyl-[acyl-carrier protein] + CO2 + Acyl-carrier protein (R02768, EC 2.3.1.179). Catalysed by 3-oxoacyl-[acyl-carrier-protein] synthase II: 106649894.

## Other genes on the map
- 106648026: cytochrome b-c1 complex subunit Rieske, mitochondrial-like [K00411; EC 7.1.1.8]
- RFeSP (106656067): cytochrome b-c1 complex subunit Rieske, mitochondrial isoform X1 [K00411; EC 7.1.1.8]
- 111693310: LOW QUALITY PROTEIN: uncharacterized protein LOC111693310 [K00412]
- 106656484: cytochrome c1-2, heme protein, mitochondrial-like [K00413]
- Cyt-c1 (106658175): cytochrome c1, heme protein, mitochondrial [K00413]
- UQCR-C2 (106659095): cytochrome b-c1 complex subunit 2, mitochondrial isoform X1 [K00415]
- UQCR-11 (106654201): cytochrome b-c1 complex subunit 6, mitochondrial-like [K00416]
- 106651482: cytochrome b-c1 complex subunit 7-like [K00417]
- UQCR-Q (106650412): cytochrome b-c1 complex subunit 8 [K00418]
- ox (106659796): cytochrome b-c1 complex subunit 9 [K00419]
- 111693913: cytochrome b-c1 complex subunit 9-like [K00419]
- UQCR-6.4 (106658198): cytochrome b-c1 complex subunit 10-like [K00420]
- 106652404: stearoyl-CoA desaturase 5-like [K00507; EC 1.14.19.1]
- 106652573: acyl-CoA Delta(11) desaturase-like [K00507; EC 1.14.19.1]
- 106653165: acyl-CoA Delta(11) desaturase [K00507; EC 1.14.19.1]
- 106653273: acyl-CoA Delta(11) desaturase-like [K00507; EC 1.14.19.1]
- 106655390: acyl-CoA desaturase [K00507; EC 1.14.19.1]
- 106655813: stearoyl-CoA desaturase 5-like [K00507; EC 1.14.19.1]
- 106655850: acyl-CoA Delta(11) desaturase-like [K00507; EC 1.14.19.1]
- 106655876: acyl-CoA Delta(11) desaturase-like [K00507; EC 1.14.19.1]
- 106656028: acyl-CoA Delta(11) desaturase-like [K00507; EC 1.14.19.1]
- 106656036: (11Z)-hexadec-11-enoyl-CoA conjugase-like [K00507; EC 1.14.19.1]
- 106656467: acyl-CoA Delta(11) desaturase-like [K00507; EC 1.14.19.1]
- 106657494: stearoyl-CoA desaturase 5-like [K00507; EC 1.14.19.1]
- Hsepi (106654805): D-glucuronyl C5-epimerase isoform X1 [K01793; EC 5.1.3.17]
- 111693307: LOW QUALITY PROTEIN: uncharacterized protein LOC111693307 [K02126]
- ATPsynB (106658197): ATP synthase subunit b, mitochondrial [K02127]
- ATPsynC (106653265): ATP synthase lipid-binding protein, mitochondrial [K02128]
- ATPsynE (106653479): ATP synthase subunit e, mitochondrial [K02129]
- ATPsynF (106660050): putative ATP synthase subunit f, mitochondrial [K02130]
- 106660211: ATP synthase-coupling factor 6, mitochondrial-like [K02131]
- blw (106653024): ATP synthase subunit alpha, mitochondrial [K02132]
- ATPsynbeta (106649827): ATP synthase subunit beta, mitochondrial [K02133; EC 7.1.2.2]
- ATPsyndelta (106656121): ATP synthase subunit delta, mitochondrial [K02134]
- 106656939: protein stunted-like isoform X1 [K02135]
- ATPsyngamma (106660186): ATP synthase subunit gamma, mitochondrial [K02136]
- ATPsynO (106653264): ATP synthase subunit O, mitochondrial [K02137]
- 106648278: ATP synthase subunit d, mitochondrial-like [K02138]
- ATPsynG (106654669): ATP synthase subunit g, mitochondrial [K02140]
- VhaSFD (106657287): V-type proton ATPase subunit H isoform X1 [K02144]
- 106648943: V-type proton ATPase catalytic subunit A [K02145; EC 7.1.2.2]
- 106655616: V-type proton ATPase catalytic subunit A-like [K02145; EC 7.1.2.2]
- VhaAC39-1 (106654600): V-type proton ATPase subunit d [K02146]
- Vha55 (106649299): V-type proton ATPase subunit B [K02147]
- Vha44 (106648031): V-type proton ATPase subunit C [K02148]
- Vha36-1 (106654296): V-type proton ATPase subunit D [K02149]
- Vha26 (106658986): V-type proton ATPase subunit E [K02150]
- Vha14-1 (106651863): V-type proton ATPase subunit F [K02151]
- Vha13 (106652922): V-type proton ATPase subunit G [K02152]
- 106651687: V-type proton ATPase subunit e 2-like [K02153]
- 106648182: V-type proton ATPase 116 kDa subunit a-like isoform X1 [K02154]
- 106648194: V-type proton ATPase 116 kDa subunit a-like isoform X1 [K02154]
- 106648205: V-type proton ATPase 116 kDa subunit a-like [K02154]
- Vha100-1 (106657976): V-type proton ATPase 116 kDa subunit a isoform X1 [K02154]
- Vha16 (106650834): V-type proton ATPase 16 kDa proteolipid subunit [K02155]
- Cox11 (106658213): cytochrome c oxidase assembly protein COX11, mitochondrial [K02258]
- Cox17 (106658817): cytochrome c oxidase copper chaperone [K02260]
- 111693314: LOW QUALITY PROTEIN: uncharacterized protein LOC111693314 [K02261]
- 111693309: LOW QUALITY PROTEIN: uncharacterized protein LOC111693309 [K02262]
- 106657399: cytochrome c oxidase subunit 4 isoform 1, mitochondrial-like [K02263]
- 106657666: cytochrome c oxidase subunit 4 isoform 1, mitochondrial-like [K02263]
- COX5A (106660535): cytochrome c oxidase subunit 5A, mitochondrial [K02264]
- 106655478: cytochrome c oxidase subunit 5B, mitochondrial-like [K02265]
- 106650165: cytochrome c oxidase subunit 6A1, mitochondrial-like [K02266]
- 106656012: cytochrome c oxidase subunit 6B1-like [K02267]
- Cox6c (106648619): cytochrome c oxidase subunit 6C [K02268]
- 106656877: uncharacterized protein LOC106656877 [K02268]
- Oscillin (106654073): glucosamine-6-phosphate isomerase isoform X1 [K02564; EC 3.5.99.6]
- sfl (106650650): bifunctional heparan sulfate N-deacetylase/N-sulfotransferase [K02577; EC 3.5.1.-, 2.8.2.8]
- 106650469: acetyl-coenzyme A transporter 1 [K03372; EC 2.3.1.-]
- 106658627: V-type proton ATPase 21 kDa proteolipid subunit-like [K03661]
- 106650408: V-type proton ATPase subunit S1-like [K03662]
- ND-18 (106660156): NADH dehydrogenase [ubiquinone] iron-sulfur protein 4, mitochondrial [K03937]
- ND-15 (106651177): NADH dehydrogenase [ubiquinone] iron-sulfur protein 5 [K03938]
- ND-13A (106648667): NADH dehydrogenase [ubiquinone] iron-sulfur protein 6, mitochondrial [K03939]
- ND-MWFE (106654427): uncharacterized protein LOC106654427 [K03945]
- ND-B8 (106651564): NADH dehydrogenase [ubiquinone] 1 alpha subcomplex subunit 2 [K03946]
- ND-MLRQ (106653109): cytochrome c oxidase subunit NDUFA4 [K03948]
- ND-13B (106660524): probable NADH dehydrogenase [ubiquinone] 1 alpha subcomplex subunit 5 [K03949]
- ND-B14 (106650700): NADH dehydrogenase [ubiquinone] 1 alpha subcomplex subunit 6 [K03950]
- 106650601: NADH dehydrogenase [ubiquinone] 1 alpha subcomplex subunit 7-like [K03951]
- ND-19 (106655987): NADH dehydrogenase [ubiquinone] 1 alpha subcomplex subunit 8 [K03952]
- ND-39 (106650405): NADH dehydrogenase [ubiquinone] 1 alpha subcomplex subunit 9, mitochondrial [K03953]
- ND-42 (106655356): NADH dehydrogenase [ubiquinone] 1 alpha subcomplex subunit 10, mitochondrial [K03954]
- ND-ACP (106651132): acyl carrier protein, mitochondrial isoform X1 [K03955]
- ND-B14.7 (106659089): uncharacterized protein LOC106659089 [K03956]
- ND-MNLL (106651508): uncharacterized protein LOC106651508 [K03957]
- Ndufb2 (106656270): NADH dehydrogenase [ubiquinone] 1 beta subcomplex subunit 2, mitochondrial-like [K03958]
- ND-B12 (106658349): NADH dehydrogenase [ubiquinone] 1 beta subcomplex subunit 3 [K03959]
- ND-B15 (106658811): uncharacterized protein LOC106658811 [K03960]
- ND-SGDH (106649833): NADH dehydrogenase [ubiquinone] 1 beta subcomplex subunit 5, mitochondrial [K03961]
- ND-B17 (106653864): uncharacterized protein LOC106653864 isoform X1 [K03962]
- ND-B18 (106659371): NADH dehydrogenase [ubiquinone] 1 beta subcomplex subunit 7 [K03963]
- ND-ASHI (106657915): NADH dehydrogenase [ubiquinone] 1 beta subcomplex subunit 8, mitochondrial [K03964]
- ND-B22 (106653213): NADH dehydrogenase [ubiquinone] 1 beta subcomplex subunit 9 [K03965]
- ND-PDSW (106648920): NADH dehydrogenase [ubiquinone] 1 beta subcomplex subunit 10 [K03966]
- ND-B14.5B (106656163): NADH dehydrogenase [ubiquinone] 1 subunit C2 [K03968]
- GAA1 (106652304): glycosylphosphatidylinositol anchor attachment 1 protein [K05289]
- PIG-K (106648043): putative GPI-anchor transamidase [K05290]
- PIG-S (106659335): GPI transamidase component PIG-S [K05291]
- PIG-T (106658611): GPI transamidase component PIG-T [K05292]
- PIG-U (106651169): phosphatidylinositol glycan anchor biosynthesis class U protein [K05293]
- CytC (106650302): cytochrome c-2 [K08738]
- 106653370: carbohydrate sulfotransferase 10-like [K09673; EC 2.8.2.-]
- NP15.6 (106655712): NADH dehydrogenase [ubiquinone] 1 beta subcomplex subunit 11, mitochondrial [K11351]
- ND-B17.2 (106658868): probable NADH dehydrogenase [ubiquinone] 1 alpha subcomplex subunit 12 [K11352]
- ND-B16.6 (106651110): NADH dehydrogenase [ubiquinone] 1 alpha subcomplex subunit 13 [K11353]
- 106651290: cytochrome P450 307a1-like [K14939]
- 106649875: 6-phosphofructo-2-kinase/fructose-2, 6-bisphosphatase-like isoform X1 [K19028; EC 2.7.1.105, 3.1.3.46]
- Pfrx (106653256): 6-phosphofructo-2-kinase/fructose-2, 6-bisphosphatase [K19029; EC 2.7.1.105, 3.1.3.46]
- 106652664: aromatic-L-amino-acid decarboxylase-like [K22329; EC 4.1.1.25]
- 106656585: aromatic-L-amino-acid decarboxylase-like [K22329; EC 4.1.1.25]

## Modules complete in this genome
- Serine biosynthesis, glycerate-3P => serine (M00020)
- GABA (gamma-Aminobutyrate) shunt (M00027)
- C10-C20 isoprenoid biosynthesis, non-plant eukaryotes (M00367)
- Methionine degradation (M00035)
- Ubiquinone biosynthesis, eukaryotes, 4-hydroxybenzoate + polyprenyl-PP => ubiquinone (M00128)
- Pyrimidine degradation, uracil => beta-alanine, thymine => 3-aminoisobutanoate (M00046)
- De novo purine biosynthesis, PRPP + glutamine => IMP (M00048)
- Adenine ribonucleotide biosynthesis, IMP => ADP,ATP (M00049)
- Guanine ribonucleotide biosynthesis, IMP => GDP,GTP (M00050)
- Pyrimidine ribonucleotide biosynthesis, UMP => UDP/UTP,CDP/CTP (M00052)
- Inositol phosphate metabolism, PI=> PIP2 => Ins(1,4,5)P3 => Ins(1,3,4,5)P4 (M00130)
- Inositol phosphate metabolism, Ins(1,3,4)P3 => phytate (M00132)
- Polyamine biosynthesis, arginine => ornithine => putrescine (M00134)
- Deoxyribonucleotide biosynthesis, ADP/GDP/CDP/UDP => dATP/dGTP/dCTP/dUTP (M00053)
- Leucine degradation, leucine => acetoacetate + acetyl-CoA (M00036)
- beta-Oxidation, acyl-CoA synthesis (M00086)
- C1-unit interconversion, eukaryotes (M00141)
- N-glycan precursor biosynthesis (M00055)
- Glycosaminoglycan biosynthesis, linkage tetrasaccharide (M00057)
- Glycosaminoglycan biosynthesis, chondroitin sulfate backbone (M00058)
- Glycosaminoglycan biosynthesis, heparan sulfate backbone (M00059)
- Cysteine biosynthesis, homocysteine + serine => cysteine (M00338)
- Tyrosine degradation, tyrosine => homogentisate (M00044)
- NADH dehydrogenase (ubiquinone) Fe-S protein/flavoprotein complex, mitochondria (M00143)
- Succinate dehydrogenase (ubiquinone) (M00148)
- Citrate cycle, first carbon oxidation, oxaloacetate => 2-oxoglutarate (M00010)
- Citrate cycle, second carbon oxidation, 2-oxoglutarate => oxaloacetate (M00011)
- Glycolysis, core module involving three-carbon compounds (M00002)
- Gluconeogenesis, oxaloacetate => fructose-6P (M00003)
- Pentose phosphate pathway (Pentose phosphate cycle) (M00004)
- PRPP biosynthesis, ribose-5P => PRPP (M00005)
- Pentose phosphate pathway, oxidative phase, glucose-6P => ribulose-5P (M00006)
- Glycolysis (Embden-Meyerhof pathway), glucose => pyruvate (M00001)
- Glutathione biosynthesis, glutamate => glutathione (M00118)
- Fatty acid elongation in endoplasmic reticulum (M00415)
- Pentose phosphate pathway, non-oxidative phase, fructose-6P => ribose-5P (M00007)
- Citrate cycle (TCA cycle, Krebs cycle) (M00009)
- Malonate semialdehyde pathway, propanoyl-CoA => acetyl-CoA (M00013)
- Glucuronate pathway (uronate pathway) (M00014)
- Proline biosynthesis, glutamate => proline (M00015)
- Coenzyme A biosynthesis, pantothenate => CoA (M00120)
- C5 isoprenoid biosynthesis, mevalonate pathway (M00095)
- Acylglycerol degradation (M00098)
- Sphingosine biosynthesis (M00099)
- Sphingosine degradation (M00100)
- Purine degradation, xanthine => urea (M00546)
- Cytochrome bc1 complex respiratory unit (M00151)
- UDP-Glc biosynthesis, Glc => UDP-Glc (M00549)
- Glycine cleavage system (M00621)
- Galactose degradation, Leloir pathway, galactose => alpha-D-glucose-1P (M00632)
- UDP-Gal biosynthesis, Gal => UDP-Gal (M00554)
- N-glycosylation by oligosaccharyltransferase (M00072)
- N-glycan precursor trimming (M00073)
- V-type ATPase, eukaryotes (M00160)
- Fatty acid biosynthesis, initiation (M00082)
- Fatty acid biosynthesis, elongation (M00083)
- Pyruvate oxidation, pyruvate => acetyl-CoA (M00307)
- Fatty acid elongation in mitochondria (M00085)
- beta-Oxidation (M00087)
- Triacylglycerol biosynthesis (M00089)
- Phosphatidylcholine (PC) biosynthesis, choline => PC (M00090)
- Phosphatidylethanolamine (PE) biosynthesis, ethanolamine => PE (M00092)
- Ceramide biosynthesis (M00094)
- beta-Oxidation, peroxisome, VLCFA (M00861)
- Tetrahydrobiopterin biosynthesis, GTP => BH4 (M00842)
- Glycogen degradation, glycogen => glucose-6P (M00855)
- Glycogen biosynthesis, glucose-1P => glycogen/starch (M00854)
- Lipoic acid biosynthesis, eukaryotes, octanoyl-ACP => dihydrolipoyl-H (M00882)
- Lipoic acid biosynthesis, animals and bacteria, octanoyl-ACP => dihydrolipoyl-H => dihydrolipoyl-E2 (M00883)
- Molybdenum cofactor biosynthesis, GTP => molybdenum cofactor (M00880)
- UDP-GlcNAc biosynthesis, eukaryotes, Fru-6P => UDP-GlcNAc (M00892)
- Pyrimidine deoxyribonucleotide biosynthesis, UDP => dTTP (M00938)
- Proline degradation, proline => glutamate (M00970)
- Proline metabolism (M00972)
- Guanine ribonucleotide degradation, GMP => Urate (M00959)
- Adenine ribonucleotide degradation, AMP => Urate (M00958)
- GDP-L-Fuc biosynthesis, GDP-Man => GDP-L-Fuc (M01016)
- GPI-anchor remodeling (M00983)
- Molting hormone biosynthesis, insects, 2,22,25-trideoxyecdysone => ecdysone => 20-hydroxyecdysone (M01013)
- UDP-GlcNAc biosynthesis, GlcNAc => UDP-GlcNAc (M01003)
- GDP-Man biosynthesis, Man => GDP-Man (M01015)
- GDP-Man biosynthesis, Fru-6P => GDP-Man (M01000)

## Related pathways
- Glycolysis / Gluconeogenesis; Citrate cycle (TCA cycle); Pentose phosphate pathway; Pentose and glucuronate interconversions; Fructose and mannose metabolism; Galactose metabolism; Ascorbate and aldarate metabolism; Fatty acid biosynthesis; Fatty acid elongation; Fatty acid degradation; Steroid biosynthesis; Ubiquinone and other terpenoid-quinone biosynthesis; Oxidative phosphorylation; Arginine biosynthesis; Purine metabolism; Caffeine metabolism; Pyrimidine metabolism; Alanine, aspartate and glutamate metabolism; Glycine, serine and threonine metabolism; Cysteine and methionine metabolism; Valine, leucine and isoleucine degradation; Valine, leucine and isoleucine biosynthesis; Lysine degradation; Arginine and proline metabolism; Histidine metabolism; Tyrosine metabolism; Phenylalanine metabolism; Tryptophan metabolism; Phenylalanine, tyrosine and tryptophan biosynthesis; beta-Alanine metabolism; Taurine and hypotaurine metabolism; Phosphonate and phosphinate metabolism; Selenocompound metabolism; D-Amino acid metabolism; Glutathione metabolism; Starch and sucrose metabolism; N-Glycan biosynthesis; Other glycan degradation; Mucin type O-glycan biosynthesis; Various types of N-glycan biosynthesis; Other types of O-glycan biosynthesis; Mannose type O-glycan biosynthesis; Amino sugar and nucleotide sugar metabolism; Glycosaminoglycan degradation; Glycosaminoglycan biosynthesis - chondroitin sulfate / dermatan sulfate; Glycosaminoglycan biosynthesis - heparan sulfate / heparin; Glycerolipid metabolism; Inositol phosphate metabolism; Glycosylphosphatidylinositol (GPI)-anchor biosynthesis; Glycerophospholipid metabolism; Ether lipid metabolism; Arachidonic acid metabolism; alpha-Linolenic acid metabolism; Sphingolipid metabolism; Glycosphingolipid biosynthesis - lacto and neolacto series; Glycosphingolipid biosynthesis - globo and isoglobo series; Glycosphingolipid biosynthesis - ganglio series; Pyruvate metabolism; Glyoxylate and dicarboxylate metabolism; Propanoate metabolism; Butanoate metabolism; One carbon pool by folate; Thiamine metabolism; Riboflavin metabolism; Vitamin B6 metabolism; Nicotinate and nicotinamide metabolism; Pantothenate and CoA biosynthesis; Biotin metabolism; Lipoic acid metabolism; Folate biosynthesis; Retinol metabolism; Porphyrin metabolism; Terpenoid backbone biosynthesis; Nitrogen metabolism; Sulfur metabolism; Metabolism of xenobiotics by cytochrome P450; Insect hormone biosynthesis; Drug metabolism - cytochrome P450; Drug metabolism - other enzymes; Biosynthesis of unsaturated fatty acids
